C_difficile (behzadk/ParaGEM): Glycine and Serine Metabolism
Organism: an organism or community that the file does not name
10 reactions and 13 genes.
The model file names no subsystems; reactions are grouped by the subsystem or pathway that their identifiers have in BiGG, VMH, KEGG or MetaCyc, so a group may be only a fragment of its pathway.

1. D-serine dehydrogenase
   Nicotinamide adenine dinucleotide phosphate + D-Serine <-> 2-Aminomalonate semialdehyde + H+ + Nicotinamide adenine dinucleotide phosphate - reduced  (cytosol)
   Genes: CAJ67524_1

2. L-serine dehydrogenase, EC 1.1.1.276
   Nicotinamide adenine dinucleotide phosphate + L-Serine <-> 2-Aminomalonate semialdehyde + H+ + Nicotinamide adenine dinucleotide phosphate - reduced  (cytosol)
   Genes: CAJ67524_1

3. Glycerate kinase, EC 2.7.1.31
   ATP + (R)-Glycerate -> D-Glycerate 2-phosphate + ADP + H+  (cytosol)
   Genes: CAJ69976_1

4. Phosphoglycerate dehydrogenase, EC 1.1.1.95
   3-Phospho-D-glycerate + Nicotinamide adenine dinucleotide -> 3-Phosphohydroxypyruvate + H+ + Nicotinamide adenine dinucleotide - reduced  (cytosol)
   Genes: CAJ67836_1 or CAJ70207_1

5. Phosphoserine transaminase, EC 2.6.1.52
   3-Phosphohydroxypyruvate + L-Glutamate -> 2-Oxoglutarate + O-Phospho-L-serine  (cytosol)
   Genes: CAJ67835_1

6. Phosphoserine phosphatase (L-serine), EC 3.1.3.3
   H2O + O-Phospho-L-serine -> Phosphate + L-Serine  (cytosol)
   Genes: CAJ67062_1 or CAJ67131_1 or CAJ67824_1 or CAJ69513_1

7. Glycine hydroxymethyltransferase, reversible, EC 2.1.2.1
   L-Serine + 5,6,7,8-Tetrahydrofolate <-> Glycine + H2O + 5,10-Methylenetetrahydrofolate  (cytosol)
   Genes: CAJ69613_1 or CAJ69722_1

8. L-serine deaminase, EC 4.3.1.19
   L-Serine -> Ammonium + Pyruvate  (cytosol)
   Genes: CAJ69400_1 or CAJ70120_1

9. D-serine deaminase, EC 4.3.1.18
   D-Serine -> Ammonium + Pyruvate  (cytosol)
   Genes: CAJ70120_1

10. L-threonine dehydrogenase, EC 1.1.1.103
   Nicotinamide adenine dinucleotide + L-Threonine -> L-2-Amino-3-oxobutanoate + H+ + Nicotinamide adenine dinucleotide - reduced  (cytosol)